Coenzyme B Biosynthesis in an organism or community that the file does not name
Subsystem of gapfilled (petemeng/metagenomics-best-practices), a genome-scale metabolic model of an organism or community that the file does not name. It holds 14 reactions and 4 genes.
The model file names no subsystems; reactions are grouped by the subsystem or pathway that their identifiers have in BiGG, VMH, KEGG or MetaCyc, so a group may be only a fragment of its pathway.

reaction | equation | compartment | EC | gene rule | PMID
AKGCAL | Acetyl-CoA + 2-Oxoglutarate => CoA + H+ + Trans-homoaconitate | cytosol | 4.1.3 | SGB_008__k141_43598_3 | -
THACH | H2O + Trans-homoaconitate <=> S-homocitrate | cytosol | - | - | -
SHCD | S-homocitrate <=> H2O + Cis-homoaconitate | cytosol | - | - | -
CHACH | H2O + Cis-homoaconitate <=> Threo-isohomocitrate | cytosol | - | SGB_008__k141_4687_1 and SGB_008__k141_5740_3 | -
TIHCD | Threo-isohomocitrate + NAD+ => CO2 + NADH + 2-oxohexanedioic acid | cytosol | - | SGB_008__k141_55538_5 | -
AKACAL | Acetyl-CoA + H2O + 2-oxohexanedioic acid => (R)-(homo)2citrate + CoA + H+ | cytosol | - | SGB_008__k141_43598_3 | -
RH2CD | (R)-(homo)2citrate <=> Cis-(homo)2aconitate + H2O | cytosol | 4.2.1.114 | SGB_008__k141_4687_1 and SGB_008__k141_5740_3 | -
CH2ACH | Cis-(homo)2aconitate + H2O <=> (-)threo-iso(homo)2citrate | cytosol | 4.2.1.114 | SGB_008__k141_4687_1 and SGB_008__k141_5740_3 | -
TIH2CD | NAD+ + (-)threo-iso(homo)2citrate => CO2 + NADH + 2-oxoheptanedioic acid | cytosol | - | SGB_008__k141_55538_5 | -
AKPCAL | Acetyl-CoA + H2O + 2-oxoheptanedioic acid => (R)-(homo)3citrate + CoA + H+ | cytosol | - | SGB_008__k141_43598_3 | -
RH3CD | (R)-(homo)3citrate <=> H2O + Cis-(homo)3aconitate | cytosol | 4.2.1.114 | SGB_008__k141_4687_1 and SGB_008__k141_5740_3 | -
CH3ACH | H2O + Cis-(homo)3aconitate <=> (-)threo-iso(homo)3citrate | cytosol | 4.2.1.114 | SGB_008__k141_4687_1 and SGB_008__k141_5740_3 | -
TIH3CD | NAD+ + (-)threo-iso(homo)3citrate => 2-oxooctanedioic acid + CO2 + NADH | cytosol | - | SGB_008__k141_55538_5 | -
AKSCAL | 2-oxooctanedioic acid + Acetyl-CoA + H2O => (R)-Glycerate + Pimeloyl-CoA | cytosol | - | - | -

Genes: SGB_008__k141_43598_3, SGB_008__k141_4687_1, SGB_008__k141_5740_3, SGB_008__k141_55538_5